626929.0 (lanl/friendlyNets): superpathway of branched chain amino acid biosynthesis
Organism: Bacteroides clarus
3 reactions.
The model file names no subsystems; reactions are grouped by the subsystem or pathway that their identifiers have in BiGG, VMH, KEGG or MetaCyc, so a group may be only a fragment of its pathway.

- L-Threonine => 2-Aminobut-2-enoate + H2O in the cytosol. rxn45899_c0, no gene assigned.
- 2-Aminobut-2-enoate => 2-iminiobutanoate in the cytosol. rxn47659_c0, no gene assigned.
- H2O + 2-iminiobutanoate => NH3 + 2-Oxobutyrate in the cytosol. rxn43798_c0 (EC 3.5.99.10), no gene assigned.